Transport, Inner Membrane in an organism or community that the file does not name (part 1 of 2)
Subsystem of SRR9222326.asm1 (Gibbons-Lab/2021_microbiome_course_data), a genome-scale metabolic model of an organism or community that the file does not name. It holds 203 reactions and 81 genes.
The model file names no subsystems; reactions are grouped by the subsystem or pathway that their identifiers have in BiGG, VMH, KEGG or MetaCyc, so a group may be only a fragment of its pathway.

1. 1,2 diacylglycerol transport via flipping (periplasm to cytoplasm, n-C12:0) (12DGR120tipp)
   1,2-Diacyl-sn-glycerol (didodecanoyl, n-C12:0) [periplasm] → 1,2-Diacyl-sn-glycerol (didodecanoyl, n-C12:0) [cytosol]

2. 1,2 diacylglycerol transport via flipping (periplasm to cytoplasm, n-C14:0) (12DGR140tipp)
   1,2-Diacyl-sn-glycerol (ditetradecanoyl, n-C14:0) [periplasm] → 1,2-Diacyl-sn-glycerol (ditetradecanoyl, n-C14:0) [cytosol]

3. 1,2 diacylglycerol transport via flipping (periplasm to cytoplasm, n-C14:1) (12DGR141tipp)
   1,2-Diacyl-sn-glycerol (ditetradec-7-enoyl, n-C14:1) [periplasm] → 1,2-Diacyl-sn-glycerol (ditetradec-7-enoyl, n-C14:1) [cytosol]

4. 1,2 diacylglycerol transport via flipping (periplasm to cytoplasm, n-C16:0) (12DGR160tipp)
   1,2-Diacyl-sn-glycerol (dihexadecanoyl, n-C16:0) [periplasm] → 1,2-Diacyl-sn-glycerol (dihexadecanoyl, n-C16:0) [cytosol]

5. 1,2 diacylglycerol transport via flipping (periplasm to cytoplasm, n-C16:1) (12DGR161tipp)
   1,2-Diacyl-sn-glycerol (dihexadec-9-enoyl, n-C16:1) [periplasm] → 1,2-Diacyl-sn-glycerol (dihexadec-9-enoyl, n-C16:1) [cytosol]

6. 1,2 diacylglycerol transport via flipping (periplasm to cytoplasm, n-C18:0) (12DGR180tipp)
   1,2-Diacyl-sn-glycerol (dioctadecanoyl, n-C18:0) [periplasm] → 1,2-Diacyl-sn-glycerol (dioctadecanoyl, n-C18:0) [cytosol]

7. 1,2 diacylglycerol transport via flipping (periplasm to cytoplasm, n-C18:1) (12DGR181tipp)
   1,2-Diacyl-sn-glycerol (dioctadec-11-enoyl, n-C18:1) [periplasm] → 1,2-Diacyl-sn-glycerol (dioctadec-11-enoyl, n-C18:1) [cytosol]

8. 1,4-alpha-D-glucan transport via ABC system (periplasm) (14GLUCANabcpp)
   1,4-alpha-D-glucan [periplasm] + ATP [cytosol] + H2O [cytosol] → 1,4-alpha-D-glucan [cytosol] + ADP [cytosol] + H+ [cytosol] + Phosphate [cytosol]

9. 2 5 diketo D gluconate transport via proton symport  reversible  periplasm (25DKGLCNt2rpp)
   2,5-diketo-D-gluconate [periplasm] + H+ [periplasm] → 2,5-diketo-D-gluconate [cytosol] + H+ [cytosol]

10. 2-Acyl-sn-glycero-3-phosphatidate (n-C14:1) transporter via facilitated diffusion (periplasm) (2AGPA141tipp)
   2-tetradec-7-enoyl-sn-glycerol 3-phosphate [periplasm] → 2-tetradec-7-enoyl-sn-glycerol 3-phosphate [cytosol]

11. 2-Acyl-sn-glycero-3-phosphoethanolamine (n-C12:0) transporter via facilitated diffusion (periplasm) (2AGPE120tipp)
   2-Acyl-sn-glycero-3-phosphoethanolamine (n-C12:0) [periplasm] → 2-Acyl-sn-glycero-3-phosphoethanolamine (n-C12:0) [cytosol]

12. 2-Acyl-sn-glycero-3-phosphoethanolamine (n-C14:0) transporter via facilitated diffusion (periplasm) (2AGPE140tipp)
   2-Acyl-sn-glycero-3-phosphoethanolamine (n-C14:0) [periplasm] → 2-Acyl-sn-glycero-3-phosphoethanolamine (n-C14:0) [cytosol]

13. 2-Acyl-sn-glycero-3-phosphoethanolamine (n-C14:1) transporter via facilitated diffusion (periplasm) (2AGPE141tipp)
   2-Acyl-sn-glycero-3-phosphoethanolamine (n-C14:1) [periplasm] → 2-Acyl-sn-glycero-3-phosphoethanolamine (n-C14:1) [cytosol]

14. 2-Acyl-sn-glycero-3-phosphoethanolamine (n-C16:1) transporter via facilitated diffusion (periplasm) (2AGPE161tipp)
   2-Acyl-sn-glycero-3-phosphoethanolamine (n-C16:1) [periplasm] → 2-Acyl-sn-glycero-3-phosphoethanolamine (n-C16:1) [cytosol]

15. 2-Acyl-sn-glycero-3-phosphoethanolamine (n-C18:1) transporter via facilitated diffusion (periplasm) (2AGPE181tipp)
   2-Acyl-sn-glycero-3-phosphoethanolamine (n-C18:1) [periplasm] → 2-Acyl-sn-glycero-3-phosphoethanolamine (n-C18:1) [cytosol]

16. 2-Acyl-sn-glycero-3-phosphoglycerol (n-C12:0) transporter via facilitated diffusion (periplasm) (2AGPG120tipp)
   2-Acyl-sn-glycero-3-phosphoglycerol (n-C12:0) [periplasm] → 2-Acyl-sn-glycero-3-phosphoglycerol (n-C12:0) [cytosol]

17. 2-Acyl-sn-glycero-3-phosphoglycerol (n-C14:0) transporter via facilitated diffusion (periplasm) (2AGPG140tipp)
   2-Acyl-sn-glycero-3-phosphoglycerol (n-C14:0) [periplasm] → 2-Acyl-sn-glycero-3-phosphoglycerol (n-C14:0) [cytosol]

18. 2-Acyl-sn-glycero-3-phosphoglycerol (n-C14:1) transporter via facilitated diffusion (periplasm) (2AGPG141tipp)
   2-Acyl-sn-glycero-3-phosphoglycerol (n-C14:1) [periplasm] → 2-Acyl-sn-glycero-3-phosphoglycerol (n-C14:1) [cytosol]

19. 2-Acyl-sn-glycero-3-phosphoglycerol (n-C16:0) transporter via facilitated diffusion (periplasm) (2AGPG160tipp)
   2-Acyl-sn-glycero-3-phosphoglycerol (n-C16:0) [periplasm] → 2-Acyl-sn-glycero-3-phosphoglycerol (n-C16:0) [cytosol]

20. 2-Acyl-sn-glycero-3-phosphoglycerol (n-C16:1) transporter via facilitated diffusion (periplasm) (2AGPG161tipp)
   2-Acyl-sn-glycero-3-phosphoglycerol (n-C16:1) [periplasm] → 2-Acyl-sn-glycero-3-phosphoglycerol (n-C16:1) [cytosol]

21. 2-Acyl-sn-glycero-3-phosphoglycerol (n-C18:0) transporter via facilitated diffusion (periplasm) (2AGPG180tipp)
   2-Acyl-sn-glycero-3-phosphoglycerol (n-C18:0) [periplasm] → 2-Acyl-sn-glycero-3-phosphoglycerol (n-C18:0) [cytosol]

22. 2-Acyl-sn-glycero-3-phosphoglycerol (n-C18:1) transporter via facilitated diffusion (periplasm) (2AGPG181tipp)
   2-Acyl-sn-glycero-3-phosphoglycerol (n-C18:1) [periplasm] → 2-Acyl-sn-glycero-3-phosphoglycerol (n-C18:1) [cytosol]

23. 2 ketogluconate transporter (2DHGLCNkt_tpp)
   2-Dehydro-D-gluconate [periplasm] + H+ [periplasm] → 2-Dehydro-D-gluconate [cytosol] + H+ [cytosol]

24. 4-hydroxybenzoate transport out via antiporter (4HBZt3pp)
   4-Hydroxybenzoate [cytosol] + H+ [periplasm] → 4-Hydroxybenzoate [periplasm] + H+ [cytosol]
   Genes: k141_161_136

25. 4 Oxopentanoate transport via Na symport (4OXPTNtpp)
   4 Oxopentanoate [periplasm] + Sodium [periplasm] → 4 Oxopentanoate [cytosol] + Sodium [cytosol]

26. 5-Dehydro-D-gluconate transport via proton symport, reversible (periplasm) (5DGLCNt2rpp)
   5-Dehydro-D-gluconate [periplasm] + H+ [periplasm] → 5-Dehydro-D-gluconate [cytosol] + H+ [cytosol]
   Genes: k141_109_27

27. Adenine transport via proton symport (reversible) (periplasm) (ADEt2rpp)
   Adenine [periplasm] + H+ [periplasm] → Adenine [cytosol] + H+ [cytosol]
   Genes: k141_160_106

28. Adenosine transport in via proton symport (periplasm) (ADNt2pp)
   Adenosine [periplasm] + H+ [periplasm] → Adenosine [cytosol] + H+ [cytosol]
   Genes: k141_11_84

29. AEP transport via ABC system periplasm (AEPabcpp)
   2-Aminoethylphosphonate [periplasm] + ATP [cytosol] + H2O [cytosol] → 2-Aminoethylphosphonate [cytosol] + ADP [cytosol] + H+ [cytosol] + Phosphate [cytosol]
   Genes: k141_165_12 or k141_28_54

30. L-alanine transport via ABC system (periplasm) (ALAabcpp)
   L-Alanine [periplasm] + ATP [cytosol] + H2O [cytosol] → ADP [cytosol] + L-Alanine [cytosol] + H+ [cytosol] + Phosphate [cytosol]
   Genes: k141_68_51 or (k141_109_23 and k141_68_51)

31. L-alanine transport in via sodium symport (periplasm) (ALAt4pp)
   L-Alanine [periplasm] + Sodium [periplasm] → L-Alanine [cytosol] + Sodium [cytosol]
   Genes: k141_20_40

32. Ampicilin transport  periplasm (APCtpp)
   Ampicillin [periplasm] → Ampicillin [cytosol]

33. L-arabinose transport via ABC system (periplasm) (ARBabcpp), EC 3.6.3.17
   L-Arabinose [periplasm] + ATP [cytosol] + H2O [cytosol] → ADP [cytosol] + L-Arabinose [cytosol] + H+ [cytosol] + Phosphate [cytosol]
   Genes: k141_167_26

34. L-arabinose transport via proton symport (periplasm) (ARBt2rpp)
   L-Arabinose [periplasm] + H+ [periplasm] → L-Arabinose [cytosol] + H+ [cytosol]
   Genes: k141_89_13

35. L-arginine transport via ABC system (periplasm) (ARGabcpp), EC 3.6.3.21
   L-Arginine [periplasm] + ATP [cytosol] + H2O [cytosol] → ADP [cytosol] + L-Arginine [cytosol] + H+ [cytosol] + Phosphate [cytosol]
   Genes: k141_165_12 or k141_172_38 or k141_55_43 or k141_55_82

36. L-aspartate transport via ABC system (periplasm) (ASPabcpp), EC 3.6.3.21
   L-Aspartate [periplasm] + ATP [cytosol] + H2O [cytosol] → ADP [cytosol] + L-Aspartate [cytosol] + H+ [cytosol] + Phosphate [cytosol]
   Genes: k141_159_124 or k141_55_43

37. L-aspartate uptake via facillitated diffusion (ASPtpp)
   L-Aspartate [periplasm] ⇌ L-Aspartate [cytosol]
   Genes: k141_122_13

38. Succinate:aspartate antiporter (periplasm) (SUCASPtpp)
   L-Aspartate [periplasm] + Succinate [cytosol] ⇌ L-Aspartate [cytosol] + Succinate [periplasm]
   Genes: k141_159_83

39. Succinate transport via diffusion in (periplasm) (SUCCt1pp)
   Succinate [periplasm] ⇌ Succinate [cytosol]
   Genes: k141_122_13

40. Succinate:fumarate antiporter (periplasm) (SUCFUMtpp)
   Fumarate [periplasm] + Succinate [cytosol] ⇌ Fumarate [cytosol] + Succinate [periplasm]
   Genes: k141_159_83

41. Fumarate transport via diffusion in (periplasm) (FUMt1pp)
   Fumarate [periplasm] ⇌ Fumarate [cytosol]
   Genes: k141_122_13

42. Succintate transport via proton symport (3 H) (periplasm) (SUCCt2_3pp)
   3 H+ [periplasm] + Succinate [periplasm] → 3 H+ [cytosol] + Succinate [cytosol]
   Genes: k141_159_83

43. Succinate:malate antiporter (periplasm) (SUCMALtpp)
   L-Malate [periplasm] + Succinate [cytosol] ⇌ L-Malate [cytosol] + Succinate [periplasm]
   Genes: k141_159_83

44. Succinate:D-tartrate antiporter (periplasm) (SUCTARTtpp)
   Succinate [cytosol] + D-tartrate [periplasm] ⇌ Succinate [periplasm] + D-tartrate [cytosol]
   Genes: k141_159_83

45. D Tartrate facilitated transport periplasm (TARTRDtpp)
   D-tartrate [periplasm] ⇌ D-tartrate [cytosol]
   Genes: k141_87_44

46. L-asparate transport via proton symport (3 H) (periplasm) (ASPt2_3pp)
   L-Aspartate [periplasm] + 3 H+ [periplasm] → L-Aspartate [cytosol] + 3 H+ [cytosol]
   Genes: k141_159_83

47. Calcium transport via ABC system (periplasm) (CA2abcpp), EC 3.6.3.8
   ATP [cytosol] + Calcium [periplasm] + H2O [cytosol] → ADP [cytosol] + Calcium [cytosol] + H+ [cytosol] + Phosphate [cytosol]
   Genes: k141_112_218

48. Cadmium (Cd+2) transport out via proton antiport (periplasm) (CD2t4pp)
   Cadmium [cytosol] + H+ [periplasm] + Potassium [periplasm] → Cadmium [periplasm] + H+ [cytosol] + Potassium [cytosol]
   Genes: (k141_87_35 and k141_90_3) or (k141_90_3 and k141_90_5) or (k141_177_11 and k141_87_35 and k141_90_3) or (k141_177_11 and k141_90_3 and k141_90_5)

49. L-Cysteinylglycine (Cys-Gly) transport via ABC system (periplasm) (CGLYabcpp)
   ATP [cytosol] + Cys Gly [periplasm] + H2O [cytosol] → ADP [cytosol] + Cys Gly [cytosol] + H+ [cytosol] + Phosphate [cytosol]

50. Cinnamic acid transport  diffusion  periplasm (CINNMtpp)
   Trans-Cinnamate [cytosol] ⇌ Trans-Cinnamate [periplasm]

51. Chloramphenicol transport via diffusion  periplasm to cytosol (CMt2ppi)
   Chloramphenicol [periplasm] → Chloramphenicol [cytosol]

52. CO2 transporter via diffusion (periplasm) (CO2tpp)
   CO2 [periplasm] ⇌ CO2 [cytosol]
   Genes: none (spontaneous)

53. Cobalt transport out via proton antiporter (periplasm) (COBALTt4pp)
   Co2+ [cytosol] + H+ [periplasm] + Potassium [periplasm] → Co2+ [periplasm] + H+ [cytosol] + Potassium [cytosol]
   Genes: (k141_87_35 and k141_90_3) or (k141_90_3 and k141_90_5) or (k141_177_11 and k141_87_35 and k141_90_3) or (k141_177_11 and k141_90_3 and k141_90_5)

54. L-carnitine transport via ABC system (periplasm) (CRNabcpp)
   ATP [cytosol] + L-Carnitine [periplasm] + H2O [cytosol] → ADP [cytosol] + L-Carnitine [cytosol] + H+ [cytosol] + Phosphate [cytosol]
   Genes: k141_11_55 or (k141_113_110 and k141_113_111)

55. Crotonobetaine transport via ABC system (periplasm) (CTBTabcpp)
   ATP [cytosol] + Crotonobetaine [periplasm] + H2O [cytosol] → ADP [cytosol] + Crotonobetaine [cytosol] + H+ [cytosol] + Phosphate [cytosol]
   Genes: k141_113_110 and k141_113_111

56. Cronobetaine outward transport (H+ antiport) (CTBTt2rpp)
   Crotonobetaine [periplasm] + H+ [periplasm] ⇌ Crotonobetaine [cytosol] + H+ [cytosol]

57. Copper transport via ABC system (periplasm) (CUabcpp), EC 3.6.3.4
   ATP [cytosol] + Copper [periplasm] + H2O [cytosol] → ADP [cytosol] + Copper [cytosol] + H+ [cytosol] + Phosphate [cytosol]
   Genes: k141_16_48 or (k141_0_74 and k141_109_93)

58. Co transport via diffusion (periplasm to cytosol) (Cotpp)
   Carbon monoxide [periplasm] ⇌ Carbon monoxide [cytosol]
   Genes: none (spontaneous)

59. Deoxyadenosine transport in via proton symport (periplasm) (DADNt2pp)
   Deoxyadenosine [periplasm] + H+ [periplasm] → Deoxyadenosine [cytosol] + H+ [cytosol]
   Genes: k141_11_84

60. D-alanine transport via ABC peptide transporter (DALAabcpp)
   D-Alanine [periplasm] + ATP [cytosol] + H2O [cytosol] → ADP [cytosol] + D-Alanine [cytosol] + H+ [cytosol] + Phosphate [cytosol]
   Genes: k141_28_54

61. Deoxycytidine transport in via proton symport (periplasm) (DCYTt2pp)
   Deoxycytidine [periplasm] + H+ [periplasm] → Deoxycytidine [cytosol] + H+ [cytosol]
   Genes: k141_11_84

62. Deoxyuridine transport in via proton symport (periplasm) (DURIt2pp)
   Deoxyuridine [periplasm] + H+ [periplasm] → Deoxyuridine [cytosol] + H+ [cytosol]
   Genes: k141_11_84

63. 1-deoxy-d-xyluose transport (DXYLUDtpp)
   1-deoxy-D-xylulose [periplasm] + H+ [periplasm] → 1-deoxy-D-xylulose [cytosol] + H+ [cytosol]

64. Ethanolamine transport in via proton symport (ETHAt2pp)
   Ethanolamine [periplasm] + H+ [periplasm] → Ethanolamine [cytosol] + H+ [cytosol]
   Genes: k141_161_39

65. Fatty-acid--CoA ligase (pentanoate / valerate transport via vectoral Co-A coupling) (FACOAL50t2pp)
   ATP [cytosol] + CoA [cytosol] + H+ [periplasm] + Pentanoate [periplasm] → AMP [cytosol] + H+ [cytosol] + Diphosphate [cytosol] + Pentanoyl-CoA [cytosol]
   Genes: k141_112_204 or k141_28_20

66. Iron (III) transport via ABC system (GTP) (periplasm) (FE3Gabcpp)
   Iron (Fe3+) [periplasm] + GTP [cytosol] + H2O [cytosol] → Iron (Fe3+) [cytosol] + GDP [cytosol] + H+ [cytosol] + Phosphate [cytosol]
   Genes: k141_167_41

67. Enterochelin transport2 via ABC system periplasm (FEENTER2tpp)
   ATP [cytosol] + Enterochelin [cytosol] + H2O [cytosol] → ADP [cytosol] + Enterochelin [periplasm] + H+ [cytosol] + Phosphate [cytosol]
   Genes: k141_122_97

68. D-fructuronate transport via proton symport, reversible (periplasm) (FRUURt2rpp)
   D-Fructuronate [periplasm] + H+ [periplasm] → D-Fructuronate [cytosol] + H+ [cytosol]
   Genes: k141_109_27

69. Fructose transport via PEP:Pyr PTS (f6p generating) (periplasm) (FRUpts2pp)
   D-Fructose [periplasm] + Phosphoenolpyruvate [cytosol] → D-Fructose 6-phosphate [cytosol] + Pyruvate [cytosol]
   Genes: k141_161_87

70. D-fructose transport via PEP:Pyr PTS (periplasm) (FRUptspp)
   D-Fructose [periplasm] + Phosphoenolpyruvate [cytosol] → D-Fructose 1-phosphate [cytosol] + Pyruvate [cytosol]
   Genes: k141_161_87

71. L-fucose transport via proton symport (periplasm) (FUCtpp)
   L-Fucose [periplasm] + H+ [periplasm] → L-Fucose [cytosol] + H+ [cytosol]
   Genes: k141_113_119

72. Fumarate transport via proton symport (3 H) (periplasm) (FUMt2_3pp)
   Fumarate [periplasm] + 3 H+ [periplasm] → Fumarate [cytosol] + 3 H+ [cytosol]
   Genes: k141_159_83

73. D-galactose transport via ABC system (periplasm) (GALabcpp), EC 3.6.3.17
   ATP [cytosol] + D-Galactose [periplasm] + H2O [cytosol] → ADP [cytosol] + D-Galactose [cytosol] + H+ [cytosol] + Phosphate [cytosol]
   Genes: k141_0_1

74. D-galactose transport in via proton symport (periplasm) (GALt2pp)
   D-Galactose [periplasm] + H+ [periplasm] → D-Galactose [cytosol] + H+ [cytosol]
   Genes: k141_89_13

75. D-Glucosamine 6-phosphate transport via phosphate antiport (periplasm) (GAM6Pt6_2pp)
   D-Glucosamine 6-phosphate [periplasm] + 2 Phosphate [cytosol] → D-Glucosamine 6-phosphate [cytosol] + 2 Phosphate [periplasm]

76. D-gluconate transport via proton symport, reversible (periplasm) (GLCNt2rpp)
   D-Gluconate [periplasm] + H+ [periplasm] → D-Gluconate [cytosol] + H+ [cytosol]
   Genes: k141_109_27

77. D-glucuronate transport via proton symport, reversible (periplasm) (GLCURt2rpp)
   D-Glucuronate [periplasm] + H+ [periplasm] → D-Glucuronate [cytosol] + H+ [cytosol]
   Genes: k141_96_46 and k141_96_48

78. D-glucose transport via ABC system (periplasm) (GLCabcpp), EC 3.6.3.17
   ATP [cytosol] + D-Glucose [periplasm] + H2O [cytosol] → ADP [cytosol] + D-Glucose [cytosol] + H+ [cytosol] + Phosphate [cytosol]
   Genes: k141_0_1

79. D-glucose transport via PEP:Pyr PTS (periplasm) (GLCptspp)
   D-Glucose [periplasm] + Phosphoenolpyruvate [cytosol] → D-Glucose 6-phosphate [cytosol] + Pyruvate [cytosol]
   Genes: k141_161_87

80. D-glucose transport in via proton symport (periplasm) (GLCt2pp)
   D-Glucose [periplasm] + H+ [periplasm] → D-Glucose [cytosol] + H+ [cytosol]
   Genes: k141_87_55 or k141_89_13

81. L-glutamine transport via ABC system (periplasm) (GLNabcpp), EC 3.6.3.21
   ATP [cytosol] + L-Glutamine [periplasm] + H2O [cytosol] → ADP [cytosol] + L-Glutamine [cytosol] + H+ [cytosol] + Phosphate [cytosol]
   Genes: k141_117_45 or k141_172_38 or k141_55_43

82. 4-aminobutyrate/glutamate antiport (periplasm) (GLUABUTt7pp)
   4-Aminobutanoate [cytosol] + L-Glutamate [periplasm] ⇌ 4-Aminobutanoate [periplasm] + L-Glutamate [cytosol]
   Genes: k141_16_39

83. L-glutamate transport via ABC system (periplasm) (GLUabcpp), EC 3.6.3.21
   ATP [cytosol] + L-Glutamate [periplasm] + H2O [cytosol] → ADP [cytosol] + L-Glutamate [cytosol] + H+ [cytosol] + Phosphate [cytosol]
   Genes: k141_159_124 or k141_55_43

84. L-glutamate transport via proton symport, reversible (periplasm) (GLUt2rpp)
   L-Glutamate [periplasm] + H+ [periplasm] → L-Glutamate [cytosol] + H+ [cytosol]
   Genes: k141_96_46

85. Na+/glutamate symport (periplasm) (GLUt4pp)
   L-Glutamate [periplasm] + Sodium [periplasm] → L-Glutamate [cytosol] + Sodium [cytosol]
   Genes: k141_96_46

86. Glycerol transport via channel (periplasm) (GLYCtpp)
   Glycerol [cytosol] ⇌ Glycerol [periplasm]
   Genes: none (spontaneous)

87. Glutathione export via ABC system (cytoplasm to periplasm) (GTHRDabc2pp)
   ATP [cytosol] + Reduced glutathione [cytosol] + H2O [cytosol] → ADP [cytosol] + Reduced glutathione [periplasm] + H+ [cytosol] + Phosphate [cytosol]
   Genes: k141_112_51 or k141_176_123 or k141_176_124 or k141_68_22

88. Guanine transport in via proton symport (periplasm) (GUAt2pp)
   Guanine [periplasm] + H+ [periplasm] → Guanine [cytosol] + H+ [cytosol]
   Genes: k141_160_106

89. Guanine transport via diffusion (periplasm) (GUAtpp)
   Guanine [periplasm] ⇌ Guanine [cytosol]
   Genes: k141_160_106

90. H2O transport via diffusion (periplasm) (H2Otpp)
   H2O [periplasm] ⇌ H2O [cytosol]
   Genes: none (spontaneous)

91. Hydrogen transport diffusion (periplasm) (H2tpp)
   Hydrogen [periplasm] ⇌ Hydrogen [cytosol]
   Genes: (k141_11_97 and k141_161_73 and k141_161_75) (can also be spontaneous)

92. Mercury  Hg2  transport via diffusion  periplasm to cytoplasm (HG2tppi)
   Mercury charged 2 [periplasm] → Mercury charged 2 [cytosol]

93. L-histidine transport via ABC system (periplasm) (HISabcpp), EC 3.6.3.21
   ATP [cytosol] + H2O [cytosol] + L-Histidine [periplasm] → ADP [cytosol] + H+ [cytosol] + L-Histidine [cytosol] + Phosphate [cytosol]
   Genes: k141_172_38 or k141_55_43 or k141_55_82 or k141_68_51

94. H+/K+ gastric/non-gastric P-ATPase and ABC ATPase (periplasm) (HKtpp), EC 3.6.3.10, 3.6.3.12
   ATP [cytosol] + H2O [cytosol] + Potassium [periplasm] → ADP [cytosol] + H+ [periplasm] + Potassium [cytosol] + Phosphate [cytosol]
   Genes: k141_69_23 and k141_69_24 and k141_69_25

95. L-idonate transport via proton symport, reversible (periplasm) (IDONt2rpp), EC 3.6.3
   H+ [periplasm] + L-Idonate [periplasm] → H+ [cytosol] + L-Idonate [cytosol]
   Genes: k141_109_27

96. L-isoleucine transport via ABC system (periplasm) (ILEabcpp)
   ATP [cytosol] + H2O [cytosol] + L-Isoleucine [periplasm] → ADP [cytosol] + H+ [cytosol] + L-Isoleucine [cytosol] + Phosphate [cytosol]
   Genes: k141_28_54 or k141_55_43 or k141_68_51 or (k141_109_23 and k141_68_51)

97. Indole transport via proton symport, irreversible (periplasm) (INDOLEt2pp)
   H+ [periplasm] + Indole [periplasm] → H+ [cytosol] + Indole [cytosol]
   Genes: k141_96_41 or (k141_160_115 and k141_96_41) or (k141_90_57 and k141_96_41)

98. L-alanyl-L-glutamate transport in via proton symport (periplasm) (LALALGLUtpp)
   L-alanine-L-glutamate [periplasm] + H+ [periplasm] → L-alanine-L-glutamate [cytosol] + H+ [cytosol]

99. L-leucine transport via ABC system (periplasm) (LEUabcpp)
   ATP [cytosol] + H2O [cytosol] + L-Leucine [periplasm] → ADP [cytosol] + H+ [cytosol] + L-Leucine [cytosol] + Phosphate [cytosol]
   Genes: k141_28_54 or k141_55_43 or k141_68_51 or (k141_109_23 and k141_68_51)

100. L-Lyxose transport via proton symport (periplasm) (LYXt2pp)
   H+ [periplasm] + L-Lyxose [periplasm] → H+ [cytosol] + L-Lyxose [cytosol]
   Genes: k141_109_37

101. Maltohexaose transport via ABC system (periplasm) (MALTHXabcpp)
   ATP [cytosol] + H2O [cytosol] + Maltohexaose [periplasm] → ADP [cytosol] + H+ [cytosol] + Maltohexaose [cytosol] + Phosphate [cytosol]

102. Maltose transport via PEP:Pyr PTS (periplasm) (MALTptspp)
   Maltose [periplasm] + Phosphoenolpyruvate [cytosol] → Maltose 6'-phosphate [cytosol] + Pyruvate [cytosol]
   Genes: k141_161_87

103. Malate transport via proton symport (3 H) (periplasm) (MALt2_3pp)
   3 H+ [periplasm] + L-Malate [periplasm] → 3 H+ [cytosol] + L-Malate [cytosol]
   Genes: k141_159_83

104. D-mannose transport via PEP:Pyr PTS (periplasm) (MANptspp)
   D-Mannose [periplasm] + Phosphoenolpyruvate [cytosol] → D-Mannose 6-phosphate [cytosol] + Pyruvate [cytosol]
   Genes: k141_161_87

105. Methanol reversible transport via diffusion (periplasm) (MEOHtrpp)
   Methanol [periplasm] ⇌ Methanol [cytosol]
   Genes: none (spontaneous)

106. L-methionine transport via ABC system (periplasm) (METabcpp)
   ATP [cytosol] + H2O [cytosol] + L-Methionine [periplasm] → ADP [cytosol] + H+ [cytosol] + L-Methionine [cytosol] + Phosphate [cytosol]
   Genes: k141_55_43 or k141_91_37 or (k141_113_111 and k141_55_43)

107. Magnesium transport in via proton symport (periplasm) (MGt2pp)
   H+ [periplasm] + Magnesium [periplasm] → H+ [cytosol] + Magnesium [cytosol]
   Genes: k141_176_94

108. Passive diffusion (M_XYLtpp)
   M-Xylene [periplasm] ⇌ M-Xylene [cytosol]

109. Nitrogen exchange, diffusion (periplasm) (N2trpp)
   Nitrogen [periplasm] ⇌ Nitrogen [cytosol]

110. Ammonia transport out via proton antiport (NH4t3pp)
   H+ [periplasm] + Ammonium [cytosol] → H+ [cytosol] + Ammonium [periplasm]
   Genes: k141_117_21